Steroid biosynthesis in Capnocytophaga canimorsus
Subsystem of 28188.12 (emmamglass/ProbioticsAndWomensHealth), a genome-scale metabolic model of Capnocytophaga canimorsus. It holds 4 reactions and 1 gene.
The model file names no subsystems; reactions are grouped by the subsystem or pathway that their identifiers have in BiGG, VMH, KEGG or MetaCyc, so a group may be only a fragment of its pathway.
The model names genes by KEGG entries, such as hhy:Halhy_6584. These are probably homologs, not this organism's own genes.

1. 5alpha-cholest-7-en-3beta-ol, NAD(P)H:oxygen 5-oxidoreductase (rxn15679_c), EC 1.14.21.6
   Episterol + NADP <-> 5-Dehydroepisterol + NADPH + H+  (cytosol)
   Genes: hhy:Halhy_6584

2. R07491 (rxn33738_c), EC 1.14.21.6, 1.3.3.-
   Episterol <-> 2 H+ + 5-Dehydroepisterol  (cytosol)
   Genes: hhy:Halhy_6584

3. rxn07317 (rxn07317_c), EC 1.14.21.6
   delta7-Avenasterol <-> 5-Dehydroavenasterol + 2 H+  (cytosol)
   Genes: hhy:Halhy_6584

4. Delta7-Sterol-C5(6)-Desaturase (rxn35629_c), EC 1.14.21.6
   Lathosterol + NADPH + O2 + H+ -> Provitamin D3 + 2 H2O + NADP  (cytosol)
   Genes: hhy:Halhy_6584